EMBL GEMs Bacteroides coprosuis DSM 18011: Pyruvate metabolism
Organism: Bacteroides coprosuis DSM 18011
7 reactions and 9 genes.
The model file names no subsystems; reactions are grouped by the subsystem or pathway that their identifiers have in BiGG, VMH, KEGG or MetaCyc, so a group may be only a fragment of its pathway.

- Acetate + ATP ⇌ Acetyl phosphate + ADP in the cytosol. Acetate kinase (EC 2.7.2.15), encoded by WP_006743939.1.
- Acetyl-CoA + Phosphate ⇌ Acetyl phosphate + Coenzyme A in the cytosol. Phosphotransacetylase (EC 2.3.1.8), encoded by WP_006743859.1 or WP_006743938.1.
- D-Lactate + Nicotinamide adenine dinucleotide ⇌ H+ + Nicotinamide adenine dinucleotide - reduced + Pyruvate in the cytosol. D-lactate dehydrogenase (EC 1.1.1.28), encoded by WP_006744435.1.
- Coenzyme A + Pyruvate → Acetyl-CoA + Formate in the cytosol. Pyruvate formate lyase (EC 2.3.1.54), encoded by WP_006744737.1 or (WP_006744737.1 and WP_006744738.1).
- Coenzyme A + H+ + Pyruvate + Flavodoxin (oxidized) - obsolete → Acetyl-CoA + CO2 + Flavodoxin (reduced) - obsolete in the cytosol. Pyruvate flavodoxin oxidoreductase (EC 1.2.7.-, 1.2.7.1), encoded by WP_006743704.1 and WP_006744835.1.
- Coenzyme A + 2 Flavodoxin semi oxidized + Pyruvate → Acetyl-CoA + CO2 + 2 Flavodoxin reduced + H+ in the cytosol. Pyruvate synthase, encoded by WP_006743704.1 and WP_006744835.1.
- H+ + Oxaloacetate → CO2 + Pyruvate in the cytosol. Oxaloacetate decarboxylase (EC 4.1.1.3), encoded by WP_006745569.1.

Genes: WP_006743939.1, WP_006744435.1, WP_006745569.1, WP_006744737.1, WP_006744738.1, WP_006743704.1, WP_006744835.1, WP_006743859.1, WP_006743938.1